Cardiolipin Biosynthesis CL(13:0/i-13:0/a-15:0/18:0) (SMP0197162)

Organism: Homo sapiens
Category: Metabolite Pathway / Metabolic

Description
Cardiolipin (CL) is an important component of the inner mitochondrial membrane where it constitutes about 20% of the total lipid composition. It is essential for the optimal function of numerous enzymes that are involved in mitochondrial energy metabolism (Wikipedia). Cardiolipin biosynthesis occurs mainly in the mitochondria, but there also exists an alternative synthesis route for CDP-diacylglycerol that takes place in the endoplasmic reticulum. This second route may supplement this pathway. All membrane-localized enzymes are coloured dark green in the image. First, dihydroxyacetone phosphate (or glycerone phosphate) from glycolysis is used by the cytosolic enzyme glycerol-3-phosphate dehydrogenase [NAD(+)] to synthesize sn-glycerol 3-phosphate. Second, the mitochondrial outer membrane enzyme glycerol-3-phosphate acyltransferase esterifies an acyl-group to the sn-1 position of sn-glycerol 3-phosphate to form 1-acyl-sn-glycerol 3-phosphate (lysophosphatidic acid or LPA). Third, the enzyme 1-acyl-sn-glycerol-3-phosphate acyltransferase converts LPA into phosphatidic acid (PA or 1,2-diacyl-sn-glycerol 3-phosphate) by esterifying an acyl-group to the sn-2 position of the glycerol backbone. PA is then transferred to the inner mitochondrial membrane to continue cardiolipin synthesis. Fourth, magnesium-dependent phosphatidate cytidylyltransferase catalyzes the conversion of PA into CDP-diacylglycerol. Fifth, CDP-diacylglycerol--glycerol-3-phosphate 3-phosphatidyltransferase synthesizes phosphatidylglycerophosphate (PGP). Sixth, phosphatidylglycerophosphatase and protein-tyrosine phosphatase dephosphorylates PGP to form phosphatidylglycerol (PG). Last, cardiolipin synthase catalyzes the synthesis of cardiolipin by transferring a phosphatidyl group from a second CDP-diacylglycerol to PG. It requires a divalent metal cation cofactor.

Proteins
Glycerol-3-phosphate dehydrogenase [NAD(+)], cytoplasmic (GPD1, P21695); 1-Acyl-sn-glycerol-3-phosphate acyltransferase epsilon (AGPAT5, Q9NUQ2); Phosphatidate cytidylyltransferase 2 (CDS2, O95674); CDP-diacylglycerol--glycerol-3-phosphate 3-phosphatidyltransferase, mitochondrial (PGS1, Q32NB8); Phosphatidylglycerophosphatase and protein-tyrosine phosphatase 1 (PTPMT1, Q8WUK0); Cardiolipin synthase (CRLS1, Q9UJA2); Glycerol-3-phosphate acyltransferase

Genes in the diagram
GPAM

Metabolites
Coenzyme A; Cytidine monophosphate; Cytidine triphosphate; Dihydroxyacetone phosphate; Glycerol 3-phosphate; Hydrogen Ion; Isotridecanoyl-CoA; NAD; NADH; PG(16:0/16:0); Phosphate; Pyrophosphate; Tridecanoyl-CoA; Water

Reactions among these elements
1. Dihydroxyacetone phosphate + NADH => Glycerol 3-phosphate + NAD; enzyme: Glycerol-3-phosphate dehydrogenase [NAD(+)], cytoplasmic (GPD1)

References
PMID 16678169, PMID 21173190, PMID 22409430, PMID 18238778, PMID 16460752, PMID 24549054, PMID 7772607, PMID 14702039, PMID 17974005